644_or_mb1_mdr_rdr_dp_mb2_lib_bz_fix (JorgeAEP/JorgeEspejel_MasterThesis): Purine metabolism
Organism: an organism or community that the file does not name
4 reactions and 4 genes.
The model file names no subsystems; reactions are grouped by the subsystem or pathway that their identifiers have in BiGG, VMH, KEGG or MetaCyc, so a group may be only a fragment of its pathway.

1. DGTP:pyruvate 2-O-phosphotransferase, cytosol (AGPOP), EC 2.7.1.40
   DGDP + H+ + Phosphoenolpyruvate => DGTP + Pyruvate  (cytosol)
   Genes: JMCDPC_00053

2. Allantoin transport in via proton symport (ALLTNt2r)
   Allantoin [extracellular space] + H+ [extracellular space] => Allantoin [cytosol] + H+ [cytosol]
   Genes: JMCDPC_01311

3. ATAH_1
   Allantoate + H2O <=> (-)-Ureidoglycolate + Urea  (cytosol)
   Genes: JMCDPC_03595

4. Nucleoside diphosphate kinase  ATPIDP (NDPK9), EC 2.7.4.6
   ATP + IDP <=> ADP + ITP  (cytosol)
   Genes: JMCDPC_02282